A KEGG organism pathway
Organism: Sphingobium indicum B90A (Prokaryotes > Bacteria > Alphaproteobacteria > Sphingobium)
Derived from the reference map by orthology, which does not show that the pathway is active here.

Interactions and regulation (reference wiring, genes placed by orthology):
SIDU_09710 [dnaA] induces expression of SIDU_04265 [gcrA] and SIDU_06735 [dnaB].
SIDU_04265 [gcrA] induces expression of SIDU_06795 [ctrA].
SIDU_04265 [gcrA] represses expression of SIDU_06735 [dnaB].
SIDU_06795 [ctrA] induces expression of SIDU_15355 [divK], SIDU_00910 [ftsQ], SIDU_00920 [ftsZ], SIDU_00915 [ftsA], SIDU_00880 [ftsW], SIDU_00885 [murG], SIDU_01190 [ccrM], SIDU_03020 [flp] group (SIDU_03020 [flp], SIDU_03025 [flp], SIDU_04110 [flp], SIDU_18075 [flp]), SIDU_16395 [dgcB] and SIDU_07905 [rcdA].
SIDU_15355 [divK] inhibits SIDU_13310 [cckA].
SIDU_13310 [cckA] activates SIDU_05230 [chpT] by phosphorylation.
SIDU_05230 [chpT] activates SIDU_06795 [ctrA] by phosphorylation.
SIDU_05230 [chpT] inhibits SIDU_00195 [cpdR] by phosphorylation.
SIDU_03475 [lon]/SIDU_04515 [lon] inhibits SIDU_01190 [ccrM].
The complex of clpP + SIDU_05200 [clpX] inhibits SIDU_06795 [ctrA].
The complex of clpP + SIDU_05200 [clpX] inhibits SIDU_00195 [cpdR].

Genes:
SIDU_03475: ATP-dependent Lon protease [K01338; EC 3.4.21.53]
SIDU_04515: DNA-binding protein [K01338; EC 3.4.21.53]
clpP (SIDU_05195): ATP-dependent Clp protease proteolytic subunit [K01358; EC 3.4.21.92]
SIDU_09710: chromosomal replication initiator DnaA [K02313]
SIDU_06735: replicative DNA helicase [K02314; EC 5.6.2.3]
SIDU_00885: UDP-N-acetylglucosamine--N-acetylmuramyl-(pentapeptide) pyrophosphoryl-undecaprenol N-acetylglucosamine transferase [K02563; EC 2.4.1.227]
SIDU_03020: pilus assembly protein [K02651]
SIDU_03025: pilus assembly protein [K02651]
SIDU_04110: pilus assembly protein [K02651]
SIDU_18075: pilus assembly protein [K02651]
SIDU_00920: cell division protein FtsZ [K03531]
SIDU_05200: ATP-dependent Clp protease ATP-binding subunit ClpX [K03544]
SIDU_00880: cell division protein FtsW [K03588; EC 2.4.99.28]
SIDU_00910: cell division protein FtsQ [K03589]
SIDU_00915: cell division protein FtsA [K03590]
SIDU_06300: aspartyl protease family protein [K06985]
SIDU_15355: two-component system response regulator [K11443]
SIDU_02960: RIP metalloprotease RseP [K11749; EC 3.4.24.-]
SIDU_01190: modification methylase [K13581; EC 2.1.1.72]
SIDU_04265: GcrA cell cycle regulator [K13583]
SIDU_06795: two-component system response regulator [K13584]
SIDU_13310: histidine kinase [K13587; EC 2.7.13.3]
SIDU_05230: histidine phosphotransferase [K13588]
SIDU_00195: response regulator [K13589]
SIDU_16395: diguanylate cyclase [K13590; EC 2.7.7.65]
SIDU_07905: regulator of CtrA degradation [K13592]

Name of this pathway: Cell cycle - Caulobacter - Sphingobium indicum B90A
KEGG pathway sinb04112
Class: Cellular Processes > Cell growth and death
